One subsystem of 455434.6 (emmamglass/PATHGENN), a genome-scale metabolic model of Treponema pallidum subsp. pallidum SS14: 3 reactions and 3 genes.
The model file names no subsystems; reactions are grouped by the subsystem or pathway that their identifiers have in BiGG, VMH, KEGG or MetaCyc, so a group may be only a fragment of its pathway.
Identifiers like tpp:TPASS_0554 are KEGG genes, often of other species, which seem to stand in for this genome's matching genes.

1. Phosphoglycolate Phosphatase, Glyoxysomal, EC 3.1.3.18
   2-Phosphoglycolate + H2O -> Glycolate + Phosphate  (cytosol)
   Genes: tpp:TPASS_0554 or tpi:TREPR_1028

2. 2-Keto-4-Hydroxyglutaric Aldolase, EC 4.1.3.16, 4.1.3.42
   4-Hydroxy-2-oxoglutarate <-> Glyoxalate + Pyruvate  (cytosol)
   Genes: tpa:TP_0568

3. Aminomethyltransferase, EC 1.4.4.2, 1.8.1.4, 2.1.2.10
   NAD + Glycine + Tetrahydrofolate -> NADH + CO2 + NH3 + 5-10-Methylenetetrahydrofolate  (cytosol)

Genes: tpp:TPASS_0554, tpi:TREPR_1028, tpa:TP_0568

Subsystem: Glyoxylate and dicarboxylate metabolism